Transport, Outer Membrane Porin in Flavonifractor plautii YL31
Subsystem of EMBL GEMs Flavonifractor plautii YL31, a genome-scale metabolic model of Flavonifractor plautii YL31. It holds 61 reactions and 1 gene.
The model file names no subsystems; reactions are grouped by the subsystem or pathway that their identifiers have in BiGG, VMH, KEGG or MetaCyc, so a group may be only a fragment of its pathway.

1. 23cAMP transport via diffusion (extracellular to periplasm)
   2',3'-Cyclic AMP [extracellular space] ⇌ 2',3'-Cyclic AMP [periplasm]

2. 23cCMP transport via diffusion (extracellular to periplasm)
   2',3'-Cyclic CMP [extracellular space] ⇌ 2',3'-Cyclic CMP [periplasm]

3. 23cGMP transport via diffusion (extracellular to periplasm)
   2',3'-Cyclic GMP [extracellular space] ⇌ 2',3'-Cyclic GMP [periplasm]

4. 23cUMP transport via diffusion (extracellular to periplasm)
   2',3'-Cyclic UMP [extracellular space] ⇌ 2',3'-Cyclic UMP [periplasm]

5. LalaDgluMdap (tripeptide) transport via diffusion (extracellular to periplasm)
   L-alanine-D-glutamate-meso-2,6-diaminoheptanedioate [extracellular space] ⇌ L-alanine-D-glutamate-meso-2,6-diaminoheptanedioate [periplasm]

6. LalaDgluMdapDala (pentapeptide) transport via diffusion (extracellular to periplasm)
   L-alanine-D-glutamate-meso-2,6-diaminoheptanedioate-D-alanine [extracellular space] ⇌ L-alanine-D-glutamate-meso-2,6-diaminoheptanedioate-D-alanine [periplasm]

7. Acetoacetate transport via diffusion (extracellular to periplasm)
   Acetoacetate [extracellular space] ⇌ Acetoacetate [periplasm]

8. Acetate transport via diffusion (extracellular to periplasm)
   Acetate [extracellular space] ⇌ Acetate [periplasm]
   Genes: WP_054339424.1

9. Adenine transport via diffusion (extracellular to periplasm)
   Adenine [extracellular space] ⇌ Adenine [periplasm]

10. L-alanine transport via diffusion (extracellular to periplasm)
   L-Alanine [extracellular space] ⇌ L-Alanine [periplasm]

11. GlcNAc-anhMurNAc transport via diffusion (extracellular to periplasm)
   N-Acetyl-D-glucosamine(anhydrous)N-Acetylmuramic acid [extracellular space] ⇌ N-Acetyl-D-glucosamine(anhydrous)N-Acetylmuramic acid [periplasm]

12. Arsenite transport via diffusion (extracellular to periplasm)
   Arsenite [extracellular space] ⇌ Arsenite [periplasm]

13. L-aspartate transport via diffusion (extracellular to periplasm)
   L-Aspartate [extracellular space] ⇌ L-Aspartate [periplasm]

14. Butyrate transport via diffusion (extracellular to periplasm)
   Butyrate (n-C4:0) [extracellular space] ⇌ Butyrate (n-C4:0) [periplasm]
   Genes: WP_054339424.1

15. Calcium (Ca+2) transport via diffusion (extracellular to periplasm), EC 3.6.3.8
   Calcium [extracellular space] ⇌ Calcium [periplasm]
   Genes: WP_054339424.1

16. Cadmium (Cd+2) transport via diffusion (extracellular to periplasm)
   Cadmium [extracellular space] ⇌ Cadmium [periplasm]
   Genes: WP_054339424.1

17. L-Cysteinylglycine transport via diffusion (extracellular to periplasm)
   Cys-Gly [extracellular space] ⇌ Cys-Gly [periplasm]

18. Chloride (Cl-1) transport via diffusion (extracellular to periplasm)
   Chloride [extracellular space] ⇌ Chloride [periplasm]
   Genes: WP_054339424.1

19. CO2 transport via diffusion (extracellular to periplasm)
   CO2 [extracellular space] ⇌ CO2 [periplasm]
   Genes: WP_054339424.1

20. Cobalt (Co+2) transport via diffusion (extracellular to periplasm)
   Co2+ [extracellular space] ⇌ Co2+ [periplasm]
   Genes: WP_054339424.1

21. Copper (Cu+2) transport via diffusion (extracellular to periplasm)
   Cu2+ [extracellular space] ⇌ Cu2+ [periplasm]
   Genes: WP_054339424.1

22. Cytidine transport via diffusion (extracellular to periplasm)
   Cytidine [extracellular space] ⇌ Cytidine [periplasm]

23. D-Alanine transport via diffusion (extracellular to periplasm)
   D-Alanine [extracellular space] ⇌ D-Alanine [periplasm]

24. D-arabinose transport via diffusion (extracellular to periplasm)
   D Arabinose [extracellular space] ⇌ D Arabinose [periplasm]

25. Ethanol transport via diffusion (extracellular to periplasm)
   Ethanol [extracellular space] ⇌ Ethanol [periplasm]
   Genes: WP_054339424.1

26. Formaldehyde transport via diffusion (extracellular to periplasm)
   Formaldehyde [extracellular space] ⇌ Formaldehyde [periplasm]

27. Iron (II) transport via diffusion (extracellular to periplasm)
   Fe2+ [extracellular space] ⇌ Fe2+ [periplasm]
   Genes: WP_054339424.1

28. Iron (III) transport via diffusion (extracellular to periplasm)
   Fe3+ [extracellular space] ⇌ Fe3+ [periplasm]
   Genes: WP_054339424.1

29. Formate transport via diffusion (extracellular to periplasm)
   Formate [extracellular space] ⇌ Formate [periplasm]
   Genes: WP_054339424.1

30. Fumarate transport via diffusion (extracellular to periplasm)
   Fumarate [extracellular space] ⇌ Fumarate [periplasm]

31. D-galacturonate transport via diffusion (extracellular to periplasm)
   D-Galacturonate [extracellular space] ⇌ D-Galacturonate [periplasm]
   Genes: WP_054339424.1

32. D-glucuronat transport via diffusion (extracellular to periplasm)
   D-Glucuronate [extracellular space] ⇌ D-Glucuronate [periplasm]
   Genes: WP_054339424.1

33. Glycerol transport via diffusion (extracellular to periplasm)
   Glycerol [extracellular space] ⇌ Glycerol [periplasm]
   Genes: WP_054339424.1

34. Glycine transport via diffusion (extracellular to periplasm)
   Glycine [extracellular space] ⇌ Glycine [periplasm]

35. Guanosine transport via diffusion (extracellular to periplasm)
   Guanosine [extracellular space] ⇌ Guanosine [periplasm]

36. H2O transport via diffusion (extracellular to periplasm)
   H2O [extracellular space] ⇌ H2O [periplasm]
   Genes: WP_054339424.1 (can also be spontaneous)

37. Hydrogen transport via diffusion (extracellular to periplasm)
   H2 [extracellular space] ⇌ H2 [periplasm]
   Genes: WP_054339424.1

38. Proton transport via diffusion (extracellular to periplasm)
   H+ [extracellular space] ⇌ H+ [periplasm]
   Genes: WP_054339424.1

39. Hexanoate transport via diffusion (extracellular to periplasm)
   Hexanoate (n-C6:0) [extracellular space] ⇌ Hexanoate (n-C6:0) [periplasm]

40. Hypoxanthine transport via diffusion (extracellular to periplasm)
   Hypoxanthine [extracellular space] ⇌ Hypoxanthine [periplasm]
   Genes: WP_054339424.1

41. L-isoleucine transport via diffusion (extracellular to periplasm)
   L-Isoleucine [extracellular space] ⇌ L-Isoleucine [periplasm]
   Genes: WP_054339424.1

42. L-leucine transport via diffusion (extracellular to periplasm)
   L-Leucine [extracellular space] ⇌ L-Leucine [periplasm]
   Genes: WP_054339424.1

43. L-lysine transport via diffusion (extracellular to periplasm)
   L-Lysine [extracellular space] ⇌ L-Lysine [periplasm]
   Genes: WP_054339424.1

44. Methanol transport via diffusion (extracellular to periplasm)
   Methanol [extracellular space] ⇌ Methanol [periplasm]
   Genes: WP_054339424.1

45. Magnesium (Mg+2) transport via diffusion (extracellular to periplasm)
   Magnesium [extracellular space] ⇌ Magnesium [periplasm]
   Genes: WP_054339424.1

46. Manganese (Mn+2) transport via diffusion (extracellular to periplasm)
   Mn2+ [extracellular space] ⇌ Mn2+ [periplasm]
   Genes: WP_054339424.1

47. Sodium transport via diffusion (extracellular to periplasm)
   Sodium [extracellular space] ⇌ Sodium [periplasm]
   Genes: WP_054339424.1

48. Ammonia transport via diffusion (extracellular to periplasm)
   Ammonium [extracellular space] ⇌ Ammonium [periplasm]
   Genes: WP_054339424.1 (can also be spontaneous)

49. Nickel transport via diffusion (extracellular to periplasm)
   Nickel [extracellular space] ⇌ Nickel [periplasm]
   Genes: WP_054339424.1

50. Nitrite transport via diffusion (extracellular to periplasm)
   Nitrite [extracellular space] ⇌ Nitrite [periplasm]
   Genes: WP_054339424.1

51. Nitrate transport via diffusion (extracellular to periplasm)
   Nitrate [extracellular space] ⇌ Nitrate [periplasm]
   Genes: WP_054339424.1

52. Phosphate transport via diffusion (extracellular to periplasm)
   Phosphate [extracellular space] ⇌ Phosphate [periplasm]
   Genes: WP_054339424.1

53. Propionate transport via diffusion
   Propionate (n-C3:0) [extracellular space] ⇌ Propionate (n-C3:0) [periplasm]
   Genes: WP_054339424.1

54. L-Prolinylglycine transport via diffusion (extracellular to periplasm)
   L-Prolinylglycine [extracellular space] ⇌ L-Prolinylglycine [periplasm]

55. Pyruvate transport via diffusion (extracellular to periplasm)
   Pyruvate [extracellular space] ⇌ Pyruvate [periplasm]
   Genes: WP_054339424.1

56. Ribose transport via diffusion (extracellular to periplasm)
   D-Ribose [extracellular space] ⇌ D-Ribose [periplasm]

57. Sulfate transport via diffusion (extracellular to periplasm)
   Sulfate [extracellular space] ⇌ Sulfate [periplasm]
   Genes: WP_054339424.1

58. Spermidine transport via diffusion (extracellular to periplasm)
   Spermidine [extracellular space] ⇌ Spermidine [periplasm]

59. L-valine transport via diffusion (extracellular to periplasm)
   L-Valine [extracellular space] ⇌ L-Valine [periplasm]
   Genes: WP_054339424.1

60. L-xylulose transport via diffusion (extracellular to periplasm)
   L-Xylulose [extracellular space] ⇌ L-Xylulose [periplasm]

61. Zinc (Zn+2) transport via diffusion (extracellular to periplasm)
   Zinc [extracellular space] ⇌ Zinc [periplasm]
   Genes: WP_054339424.1